One subsystem of SGB_006 (petemeng/metagenomics-best-practices), a genome-scale metabolic model of an organism or community that the file does not name: 4 reactions and 3 genes.

1. D-glycero-beta-D-manno-heptose-7-phosphate aldose-ketose-isomerase, EC 5.3.1.28
   Sedoheptulose7-phosphate <-> D-Glycero-D-manno-heptose7-phosphate  (cytosol)
   Genes: SGB_006__k141_12659_8
   MetaNetX MNXR104235

2. ATP:D-glycero-beta-D-manno-heptose 7-phosphate 1-phosphotransferase, EC 2.7.1.167
   ATP + D-Glycero-D-manno-heptose7-phosphate -> H+ + ADP + D-Glycero-D-manno-heptose1-7-bisphosphate  (cytosol)
   Genes: SGB_006__k141_9335_4
   MetaNetX MNXR109732

3. D-glycero-beta-D-manno-heptose 1,7-bisphosphate 7-phosphohydrolase, EC 3.1.3.82
   H2O + D-Glycero-D-manno-heptose1-7-bisphosphate -> Phosphate + D-Glycero-D-manno-heptose1-phosphate  (cytosol)
   Genes: SGB_006__k141_38698_4
   KEGG R05647; MetaNetX MNXR109733

4. ATP:D-glycero-beta-D-manno-heptose 1-phosphate adenylyltransferase, EC 2.7.7.70
   ATP + D-Glycero-D-manno-heptose1-phosphate <-> PPi + ADP-D-glycero-D-manno-heptose  (cytosol)
   Genes: SGB_006__k141_9335_4
   KEGG R05644; MetaNetX MNXR100378

Genes: SGB_006__k141_9335_4, SGB_006__k141_12659_8, SGB_006__k141_38698_4

Subsystem: ADP-L-glycero-beta-D-manno-heptose biosynthesis